Model Exported from COBRA Toolbox (emilpaulitz/PCM): MetaCyc:glycolysis II (from fructose 6-phosphate)
Organism: an organism or community that the file does not name
10 reactions and 23 genes.

1. 2-phospho-D-glycerate hydro-lyase (phosphoenolpyruvate-forming), EC 4.2.1.11
   2-Phosphoglycerate <-> H2O, water + Phosphoenolpyruvate  (chloroplast)
   Genes: lcl_OU466861.1_prot_CAH2067183.1_2577

2. D-Fructose-1,6-bisphosphate 1-phosphohydrolase, EC 3.1.3.11
   H2O, water + Fructose 1,6-bisphosphate -> Orthophosphate + 2 H+, proton + D-Fructose 6-phosphate  (chloroplast)
   Genes: TAV2_LOCUS15933 or lcl_OU466861.1_prot_CAH2064180.1_739

3. ATP:D-fructose-6-phosphate 1-phosphotransferase, EC 2.7.1.11
   Adenosine 5-triphosphate + H+, proton + D-Fructose 6-phosphate -> Adenosine 5-diphosphate + Fructose 1,6-bisphosphate  (chloroplast)
   Genes: TAV2_LOCUS14818 or lcl_OU466858.1_prot_CAH2043990.1_509 or lcl_OU466860.2_prot_CAH2061511.1_2645

4. ATP:3-phospho-D-glycerate 1-phosphotransferase, EC 2.7.2.3
   Adenosine 5-triphosphate + 3-Phosphoglycerate <-> Adenosine 5-diphosphate + 3-Phospho-D-glyceroyl phosphate  (chloroplast)
   Genes: lcl_OU466857.2_prot_CAH2033544.1_158 or lcl_OU466859.2_prot_CAH2053875.1_2121 or lcl_OU466861.1_prot_CAH2067906.1_3020

5. Pyr kinase, EC 2.7.1.40
   Adenosine 5-diphosphate + Phosphoenolpyruvate + H+, proton -> Adenosine 5-triphosphate + Pyruvate  (chloroplast)
   Genes: (lcl_OU466857.2_prot_CAH2034938.1_1124 and lcl_OU466859.2_prot_CAH2052985.1_1232) or (lcl_OU466859.2_prot_CAH2052985.1_1232 and lcl_OU466862.2_prot_CAH2070181.1_1023)
   KEGG R00200

6. ATP:pyruvate,water phosphotransferase, EC 2.7.9.2
   H2O, water + Adenosine 5-triphosphate + Pyruvate -> Orthophosphate + Adenosine 5-monophosphate + Phosphoenolpyruvate + 2 H+, proton  (chloroplast)
   Genes: GRMZM2G412611_T01.CDS
   Note: Evidence and GPR from Uniprot or BRENDA

7. D-glyceraldehyde-3-phosphate:NAD+ oxidoreductase (phosphorylating), EC 1.2.1.12, 1.2.1.59
   NAD+ + Orthophosphate + Glyceraldehyde 3-phosphate <-> NADH + H+, proton + 3-Phospho-D-glyceroyl phosphate  (chloroplast)
   Genes: TAV2_LOCUS17595 or lcl_OU466857.2_prot_CAH2037384.1_2654 or lcl_OU466861.1_prot_CAH2067905.1_3019

8. D-fructose-1,6-bisphosphate D-glyceraldehyde-3-phosphate-lyase (glycerone-phosphate-forming), EC 4.1.2.13
   Fructose 1,6-bisphosphate <-> 4 H+, proton + Dihydroxyacetone phosphate + Glyceraldehyde 3-phosphate  (chloroplast)
   Genes: TAV2_LOCUS13942 or lcl_OU466860.2_prot_CAH2061619.1_2753

9. D-glyceraldehyde-3-phosphate aldose-ketose-isomerase, EC 5.3.1.1
   Glyceraldehyde 3-phosphate <-> Dihydroxyacetone phosphate  (chloroplast)
   Genes: TAV2_LOCUS14668 or lcl_OU466860.2_prot_CAH2061636.1_2770

10. D-phosphoglycerate 2,3-phosphomutase, EC 5.4.2.11, 5.4.2.12
   2-Phosphoglycerate <-> 3-Phosphoglycerate  (chloroplast)
   Genes: TAV2_LOCUS1384 or lcl_OU466857.2_prot_CAH2033594.1_208 or lcl_OU466861.1_prot_CAH2067784.1_2898